Folate Metabolism in Pseudomonas putida KT2440
Subsystem of m9-EX_glc_e:2.48-EX_glcn_e:2.48-EX_fru_e:0.44Context_Model (extrevaro/e-merlin), a genome-scale metabolic model of Pseudomonas putida KT2440. It holds 9 reactions and 19 genes.
The model file names no subsystems; reactions are grouped by the subsystem or pathway that their identifiers have in BiGG, VMH, KEGG or MetaCyc, so a group may be only a fragment of its pathway.

1. Glycolaldehyde dehydrogenase (GCALDD), EC 1.2.1.21
   Glycolaldehyde + H2O + NAD+ => Glycolate C2H3O3 + 2 H+ + NADH  (cytosol)
   Genes: PP_0545 or PP_2680

2. 2-amino-4-hydroxy-6-hydroxymethyldihydropteridine diphosphokinase (HPPK)
   2 Amino 4 hydroxy 6 hydroxymethyl 7 8 dihydropteridine C7H9N5O2 + ATP C10H12N5O13P3 => 2 Amino 4 hydroxy 6 hydroxymethyl 7 8 dihydropteridine diphosphate C7H8N5O8P2 + AMP C10H12N5O7P + H+  (cytosol)
   Genes: PP_0393 or PP_4698

3. Formyltetrahydrofolate deformylase (FTHFD), EC 3.5.1.10
   10-Formyltetrahydrofolate + H2O => Formate + H+ + 5,6,7,8-Tetrahydrofolate  (cytosol)
   Genes: PP_0327 or PP_1367 or PP_1943

4. Glycine Cleavage System (GLYCL), EC 1.4.4.2, 1.8.1.4, 2.1.2.10
   Glycine + NAD+ + 5,6,7,8-Tetrahydrofolate => CO2 + 5,10-Methylenetetrahydrofolate + NADH + Ammonium  (cytosol)
   Genes: (PP_0986 and PP_0988 and PP_0989 and PP_4187) or (PP_4187 and PP_5192 and PP_5193 and PP_5194)

5. Methylenetetrahydrofolate dehydrogenase (NADP) (MTHFD), EC 1.5.1.5
   5,10-Methylenetetrahydrofolate + NADP+ <=> 5,10-Methenyltetrahydrofolate + NADPH  (cytosol)
   Genes: PP_1945 or PP_2265

6. Methenyltetrahydrofolate cyclohydrolase (MTHFC), EC 1.5.1.15, 3.5.4.9
   H2O + 5,10-Methenyltetrahydrofolate <=> 10-Formyltetrahydrofolate + H+  (cytosol)
   Genes: PP_1945 or PP_2265

7. Tetrahydrofolate aminomethyltransferase (THFAT), EC 2.1.2.10
   H2O + 5,10-Methenyltetrahydrofolate => 5-Formyltetrahydrofolate + H+  (cytosol)
   Genes: PP_0322 or PP_0671

8. Aminomethyltransferase (FOMETRi), EC 2.1.2.10
   5-Formyltetrahydrofolate + H+ => H2O + 5,10-Methenyltetrahydrofolate  (cytosol)
   Genes: PP_0986 or PP_5194

9. 5,10-methylenetetrahydrofolate reductase (NADH) (MTHFR2), EC 1.5.1.20
   2 H+ + 5,10-Methylenetetrahydrofolate + NADH => 5-Methyltetrahydrofolate + NAD+  (cytosol)
   Genes: PP_4977

Genes: PP_0327, PP_1367, PP_1943, PP_0545, PP_2680, PP_0986, PP_0988, PP_0989, PP_4187, PP_5192, PP_5193, PP_5194, PP_0393, PP_4698, PP_1945, PP_2265, PP_4977, PP_0322, PP_0671